A KEGG organism pathway
Organism: Bacillus velezensis FZB42 (Prokaryotes > Bacteria > Bacilli > Bacillus)
Derived from the reference map by orthology, which does not show that the pathway is active here.

Reaction sequence 1
Step 1: UDP => dUDP. dUDP + Thioredoxin disulfide + H2O <=> Thioredoxin + UDP (R02018, EC 1.17.4.1). Catalysed by ribonucleoside-diphosphate reductase alpha chain: nrdE (RBAM_017180); ribonucleoside-diphosphate reductase beta chain: nrdF (RBAM_017190).
Step 2: dUDP <=> dUTP. ATP + dUDP <=> ADP + dUTP (R02331, EC 2.7.4.6). Catalysed by nucleoside-diphosphate kinase: RBAM_020890.
Step 3: dUTP => dUMP. dUTP + H2O <=> dUMP + Diphosphate (R02100, EC 3.6.1.23). Catalysed by dUTP diphosphatase: RBAM_017600.
Step 4: dUMP => dTMP. dUMP + 5,10-Methylenetetrahydrofolate <=> Dihydrofolate + dTMP (R02101, EC 2.1.1.45). Catalysed by thymidylate synthase: RBAM_005690, RBAM_019970.
Step 5: dTMP => dTDP. ATP + dTMP <=> ADP + dTDP (R02094, EC 2.7.4.9). Catalysed by dTMP kinase: RBAM_000370.
Step 6: dTDP <=> dTTP. ATP + dTDP <=> ADP + dTTP (R02093, EC 2.7.4.6). Catalysed by nucleoside-diphosphate kinase: RBAM_020890.

Reaction sequence 2
Step 1: UMP <=> UDP. ATP + UMP <=> ADP + UDP (R00158, EC 2.7.4.22). Catalysed by uridylate kinase: RBAM_016350.
Step 2: UDP <=> UTP. ATP + UDP <=> ADP + UTP (R00156, EC 2.7.4.6). Catalysed by nucleoside-diphosphate kinase: RBAM_020890.
Step 3: UTP => CTP. ATP + UTP + Ammonia <=> ADP + Orthophosphate + CTP (R00571, EC 6.3.4.2). Catalysed by CTP synthase: pyrG (RBAM_034310). Alternatively: ATP + UTP + L-Glutamine + H2O <=> ADP + Orthophosphate + CTP + L-Glutamate (R00573, EC 6.3.4.2). Catalysed by CTP synthase: pyrG.
Step 4: CTP <=> CDP. ATP + CDP <=> ADP + CTP (R00570, EC 2.7.4.6). Catalysed by nucleoside-diphosphate kinase: RBAM_020890.

Reaction sequence 3
Step 1: ADP => dADP. dADP + Thioredoxin disulfide + H2O <=> Thioredoxin + ADP (R02017, EC 1.17.4.1). Catalysed by ribonucleoside-diphosphate reductase alpha chain: nrdE; ribonucleoside-diphosphate reductase beta chain: nrdF.
Step 2: dADP => dATP. ATP + dADP <=> ADP + dATP (R01137, EC 2.7.4.6). Catalysed by nucleoside-diphosphate kinase: RBAM_020890.
Step 3: New starting compound: GDP => dGDP. dGDP + Thioredoxin disulfide + H2O <=> GDP + Thioredoxin (R02019, EC 1.17.4.1). Catalysed by ribonucleoside-diphosphate reductase alpha chain: nrdE; ribonucleoside-diphosphate reductase beta chain: nrdF.
Step 4: dGDP => dGTP. ATP + dGDP <=> ADP + dGTP (R01857, EC 2.7.4.6). Catalysed by nucleoside-diphosphate kinase: RBAM_020890.
Step 5: New starting compound: CDP => dCDP. dCDP + Thioredoxin disulfide + H2O <=> Thioredoxin + CDP (R02024, EC 1.17.4.1). Catalysed by ribonucleoside-diphosphate reductase alpha chain: nrdE; ribonucleoside-diphosphate reductase beta chain: nrdF.
Step 6: dCDP <=> dCTP. ATP + dCDP <=> ADP + dCTP (R02326, EC 2.7.4.6). Catalysed by nucleoside-diphosphate kinase: RBAM_020890.
Step 7: New starting compound: UDP => dUDP. Reaction R02018 (nrdE, nrdF), as in step 1 of reaction sequence 1.
Step 8: dUDP <=> dUTP. Reaction R02331 (RBAM_020890), as in step 2 of reaction sequence 1.

Reaction sequence 4
Step 1: L-Glutamine => Carbamoyl phosphate. 2 ATP + L-Glutamine + HCO3- + H2O <=> 2 ADP + Orthophosphate + L-Glutamate + Carbamoyl phosphate (R00575, EC 6.3.5.5). Catalysed by carbamoyl-phosphate synthase large subunit: RBAM_011240, carB (RBAM_015350); carbamoyl-phosphate synthase small subunit: RBAM_011230, carA (RBAM_015340).
Step 2: Carbamoyl phosphate => N-Carbamoyl-L-aspartate. Carbamoyl phosphate + L-Aspartate <=> Orthophosphate + N-Carbamoyl-L-aspartate (R01397, EC 2.1.3.2). Catalysed by aspartate carbamoyltransferase catalytic subunit: RBAM_015320.
Step 3: N-Carbamoyl-L-aspartate <=> (S)-Dihydroorotate. (S)-Dihydroorotate + H2O <=> N-Carbamoyl-L-aspartate (R01993, EC 3.5.2.3). Catalysed by dihydroorotase: RBAM_015330.
Step 4: (S)-Dihydroorotate <=> Orotate. (S)-Dihydroorotate + NAD+ <=> Orotate + H+ + NADH (R01869, EC 1.3.1.14). Catalysed by dihydroorotate dehydrogenase electron transfer subunit: RBAM_015360; dihydroorotate dehydrogenase (NAD+) catalytic subunit: RBAM_015370.
Step 5: Orotate + 5-Phospho-alpha-D-ribose 1-diphosphate <=> Orotidine 5'-phosphate. Orotidine 5'-phosphate + Diphosphate <=> Orotate + 5-Phospho-alpha-D-ribose 1-diphosphate (R01870, EC 2.4.2.10). Catalysed by orotate phosphoribosyltransferase: RBAM_015390.
Step 6: Orotidine 5'-phosphate => UMP. Orotidine 5'-phosphate <=> UMP + CO2 (R00965, EC 4.1.1.23). Catalysed by orotidine-5'-phosphate decarboxylase: pyrF (RBAM_015380).

Further reactions
- Uracil => UMP. UMP + Diphosphate <=> Uracil + 5-Phospho-alpha-D-ribose 1-diphosphate (R00966, EC 2.4.2.9). Catalysed by uracil phosphoribosyltransferase: RBAM_034050; pyrimidine operon attenuation protein / uracil phosphoribosyltransferase: pyrR (RBAM_015300).
- UMP => Uridine. UMP + H2O <=> Uridine + Orthophosphate (R00963, EC 3.1.3.5). Catalysed by 2',3'-cyclic-nucleotide 2'-phosphodiesterase / 3'-nucleotidase / 5'-nucleotidase: RBAM_008030.
- Uridine => UMP. ATP + Uridine <=> ADP + UMP (R00964, EC 2.7.1.48). Catalysed by uridine kinase: RBAM_024430.
- Uridine => UMP. UTP + Uridine <=> UDP + UMP (R00967). Catalysed by uridine kinase: RBAM_024430.
- Uridine => UMP. GTP + Uridine <=> GDP + UMP (R00968, EC 2.7.1.48). Catalysed by uridine kinase: RBAM_024430.
- Uridine => UMP. ITP + Uridine <=> IDP + UMP (R00970). Catalysed by uridine kinase: RBAM_024430.
- Uridine <=> Uracil. Uridine + Orthophosphate <=> Uracil + alpha-D-Ribose 1-phosphate (R01876, EC 2.4.2.2). Catalysed by pyrimidine-nucleoside phosphorylase: RBAM_036460.
- Uridine => UMP. dGTP + Uridine <=> dGDP + UMP (R01880). Catalysed by uridine kinase: RBAM_024430.
- Uridine => UMP. dTTP + Uridine <=> dTDP + UMP (R02097). Catalysed by uridine kinase: RBAM_024430.
- Uridine => UMP. dCTP + Uridine <=> dCDP + UMP (R02327). Catalysed by uridine kinase: RBAM_024430.
- Uridine => UMP. dUTP + Uridine <=> dUDP + UMP (R02332). Catalysed by uridine kinase: RBAM_024430.
- dUMP => dUDP. ATP + dUMP <=> ADP + dUDP (R02098, EC 2.7.4.9). Catalysed by dTMP kinase: RBAM_000370.
- dUMP => Deoxyuridine. dUMP + H2O <=> Deoxyuridine + Orthophosphate (R02102, EC 3.1.3.5). Catalysed by 2',3'-cyclic-nucleotide 2'-phosphodiesterase / 3'-nucleotidase / 5'-nucleotidase: RBAM_008030.
- Deoxyuridine => dUMP. ATP + Deoxyuridine <=> ADP + dUMP (R02099, EC 2.7.1.21). Catalysed by thymidine kinase: RBAM_034220.
- Deoxyuridine <=> Uracil. Deoxyuridine + Orthophosphate <=> Uracil + 2-Deoxy-D-ribose 1-phosphate (R02484, EC 2.4.2.2). Catalysed by pyrimidine-nucleoside phosphorylase: RBAM_036460.
- dTMP => Thymidine. dTMP + H2O <=> Thymidine + Orthophosphate (R01569, EC 3.1.3.5). Catalysed by 2',3'-cyclic-nucleotide 2'-phosphodiesterase / 3'-nucleotidase / 5'-nucleotidase: RBAM_008030.
- Thymidine => dTMP. ATP + Thymidine <=> ADP + dTMP (R01567, EC 2.7.1.21). Catalysed by thymidine kinase: RBAM_034220.
- Thymidine <=> Thymine + 2-Deoxy-D-ribose 1-phosphate. Thymidine + Orthophosphate <=> Thymine + 2-Deoxy-D-ribose 1-phosphate (R01570, EC 2.4.2.2). Catalysed by pyrimidine-nucleoside phosphorylase: RBAM_036460.
- dTTP => dTMP. dTTP + H2O <=> dTMP + Diphosphate (R11323, EC 3.6.1.-). Catalysed by nucleoside triphosphate pyrophosphatase: RBAM_025100.
- UTP => UMP. UTP + H2O <=> UMP + Diphosphate (R00662, EC 3.6.1.-). Catalysed by nucleoside triphosphate pyrophosphatase: RBAM_025100.
- CTP => CMP. CTP + H2O <=> CMP + Diphosphate (R00515, EC 3.6.1.-). Catalysed by nucleoside triphosphate pyrophosphatase: RBAM_025100.
- Cytosine <=> Cytidine. Cytidine + Orthophosphate <=> Cytosine + alpha-D-Ribose 1-phosphate (R02296, EC 2.4.2.2). Catalysed by pyrimidine-nucleoside phosphorylase: RBAM_036460.
- Cytidine => CMP. ATP + Cytidine <=> ADP + CMP (R00513, EC 2.7.1.48). Catalysed by uridine kinase: RBAM_024430.
- CMP => Cytidine. CMP + H2O <=> Cytidine + Orthophosphate (R00511, EC 3.1.3.5). Catalysed by 2',3'-cyclic-nucleotide 2'-phosphodiesterase / 3'-nucleotidase / 5'-nucleotidase: RBAM_008030.
- Cytidine => CMP. UTP + Cytidine <=> UDP + CMP (R00516). Catalysed by uridine kinase: RBAM_024430.
- CMP <=> CDP. ATP + CMP <=> ADP + CDP (R00512, EC 2.7.4.25). Catalysed by CMP/dCMP kinase: RBAM_021040.
- dCMP => dUMP. dCMP + H2O <=> dUMP + Ammonia (R01663, EC 3.5.4.12). Catalysed by dCMP deaminase: RBAM_023880.
- dCMP => Deoxycytidine. dCMP + H2O <=> Deoxycytidine + Orthophosphate (R01664, EC 3.1.3.5). Catalysed by 2',3'-cyclic-nucleotide 2'-phosphodiesterase / 3'-nucleotidase / 5'-nucleotidase: RBAM_008030.
- Deoxycytidine => dCMP. ATP + Deoxycytidine <=> ADP + dCMP (R01666, EC 2.7.1.74). Catalysed by deoxyadenosine/deoxycytidine kinase: RBAM_000190.
- dCMP <=> dCDP. ATP + dCMP <=> ADP + dCDP (R01665, EC 2.7.4.25). Catalysed by CMP/dCMP kinase: RBAM_021040.
- 2'-Deoxy-5-hydroxymethylcytidine-5'-diphosphate => 2'-Deoxy-5-hydroxymethylcytidine-5'-triphosphate. 2'-Deoxy-5-hydroxymethylcytidine-5'-diphosphate + ATP <=> 2'-Deoxy-5-hydroxymethylcytidine-5'-triphosphate + ADP (R00139, EC 2.7.4.6). Catalysed by nucleoside-diphosphate kinase: RBAM_020890.
- Deoxycytidine => Deoxyuridine. Deoxycytidine + H2O <=> Deoxyuridine + Ammonia (R02485, EC 3.5.4.5). Catalysed by cytidine deaminase: RBAM_023600.
- Cytidine => CMP. GTP + Cytidine <=> GDP + CMP (R00517, EC 2.7.1.48). Catalysed by uridine kinase: RBAM_024430.
- Cytidine => CMP. dATP + Cytidine <=> dADP + CMP (R01548). Catalysed by uridine kinase: RBAM_024430.
- Cytidine => Uridine. Cytidine + H2O <=> Uridine + Ammonia (R01878, EC 3.5.4.5). Catalysed by cytidine deaminase: RBAM_023600.
- Cytidine => CMP. dGTP + Cytidine <=> dGDP + CMP (R02091). Catalysed by uridine kinase: RBAM_024430.
- Cytidine => CMP. dCTP + Cytidine <=> dCDP + CMP (R02371). Catalysed by uridine kinase: RBAM_024430.
- Cytidine => CMP. dUTP + Cytidine <=> dUDP + CMP (R02372). Catalysed by uridine kinase: RBAM_024430.
- 2',3'-Cyclic UMP => 3'-UMP. 2',3'-Cyclic UMP + H2O <=> 3'-UMP (R03538, EC 3.1.4.16). Catalysed by 2',3'-cyclic-nucleotide 2'-phosphodiesterase / 3'-nucleotidase / 5'-nucleotidase: RBAM_008030; 2',3'-cyclic-nucleotide 2'-phosphodiesterase: RBAM_016810.
- 3'-UMP => Uridine. 3'-UMP + H2O <=> Uridine + Orthophosphate (R01877, EC 3.1.3.6). Catalysed by 2',3'-cyclic-nucleotide 2'-phosphodiesterase / 3'-nucleotidase / 5'-nucleotidase: RBAM_008030.
- 2',3'-Cyclic CMP => 3'-CMP. 2',3'-Cyclic CMP + H2O <=> 3'-CMP (R03929, EC 3.1.4.16). Catalysed by 2',3'-cyclic-nucleotide 2'-phosphodiesterase / 3'-nucleotidase / 5'-nucleotidase: RBAM_008030; 2',3'-cyclic-nucleotide 2'-phosphodiesterase: RBAM_016810.
- 3'-CMP => Cytidine. 3'-CMP + H2O <=> Cytidine + Orthophosphate (R02370, EC 3.1.3.6). Catalysed by 2',3'-cyclic-nucleotide 2'-phosphodiesterase / 3'-nucleotidase / 5'-nucleotidase: RBAM_008030.

The pathway described above: Pyrimidine metabolism - Bacillus velezensis FZB42
KEGG pathway bay00240
Class: Metabolism > Nucleotide metabolism

Modules complete in this genome
- Pyrimidine ribonucleotide biosynthesis, UMP => UDP/UTP,CDP/CTP (M00052)
- Deoxyribonucleotide biosynthesis, ADP/GDP/CDP/UDP => dATP/dGTP/dCTP/dUTP (M00053)
- Pyrimidine deoxyribonucleotide biosynthesis, UDP => dTTP (M00938)
